One subsystem of Model Exported from COBRA Toolbox (hongzhonglu/yeast_GEM_multi_omics_analysis), a genome-scale metabolic model of Saccharomyces cerevisiae S288C: 30 reactions and 5 genes.

1. (1->3)-beta-D-glucan transport
   (1->3)-beta-D-glucan (s_0001) ⇌ (1->3)-beta-D-glucan (s_0002)  (cytoplasm)

2. choline transport
   choline (s_0511) ⇌ choline (s_0512)  (cytoplasm)
   Genes: HNM1 or PNS1

3. ATP transport, cytoplasm-cell envelope
   ATP (s_0434) ⇌ ATP (s_2856)  (cytoplasm)

4. ADP transport, cytoplasm-cell envelope
   ADP (s_0394) ⇌ ADP (s_3324)  (cytoplasm)

5. H+ transport, cytoplasm-cell envelope
   H+ (s_0794) ⇌ H+ (s_0793)  (cytoplasm)

6. phosphate transport, cytoplasm-cell envelope
   phosphate (s_1322) ⇌ phosphate (s_3536)  (cytoplasm)
   Genes: PHO87 or PHO90 or PHO84

7. palmitate transport, cell envelope-cytoplasm
   palmitate (s_3463) ⇌ palmitate (s_1286)  (cytoplasm)

8. palmitoleate transport, cell envelope-cytoplasm
   palmitoleate (s_3451) ⇌ palmitoleate (s_1293)  (cytoplasm)

9. stearate transport, cell envelope-cytoplasm
   stearate (s_3464) ⇌ stearate (s_1449)  (cytoplasm)

10. oleate transport, cell envelope-cytoplasm
   oleate (s_3459) ⇌ oleate (s_1260)  (cytoplasm)

11. icosanoyl-CoA transport, cell envelope-cytoplasm
   icosanoyl-CoA (s_2861) ⇌ icosanoyl-CoA (s_2878)  (cytoplasm)

12. docosanoyl-CoA transport, cell envelope-cytoplasm
   docosanoyl-CoA (s_2863) ⇌ docosanoyl-CoA (s_2880)  (cytoplasm)

13. tetracosanoyl-CoA transport, cell envelope-cytoplasm
   tetracosanoyl-CoA (s_2865) ⇌ tetracosanoyl-CoA (s_1479)  (cytoplasm)

14. hexacosanoyl-CoA transport, cell envelope-cytoplasm
   hexacosanoyl-CoA (s_2867) ⇌ hexacosanoyl-CoA (s_0816)  (cytoplasm)

15. 1-phosphatidyl-1D-myo-inositol 4,5-bisphosphate (1-16:0, 2-16:1) transport, cell envelope-cytoplasm
   1-phosphatidyl-1D-myo-inositol 4,5-bisphosphate (1-16:0, 2-16:1) (s_3408) ⇌ 1-phosphatidyl-1D-myo-inositol 4,5-bisphosphate (1-16:0, 2-16:1) (s_3496)  (cytoplasm)

16. 1-phosphatidyl-1D-myo-inositol 4,5-bisphosphate (1-16:1, 2-16:1) transport, cell envelope-cytoplasm
   1-phosphatidyl-1D-myo-inositol 4,5-bisphosphate (1-16:1, 2-16:1) (s_3409) ⇌ 1-phosphatidyl-1D-myo-inositol 4,5-bisphosphate (1-16:1, 2-16:1) (s_3499)  (cytoplasm)

17. 1-phosphatidyl-1D-myo-inositol 4,5-bisphosphate (1-18:0, 2-16:1) transport, cell envelope-cytoplasm
   1-phosphatidyl-1D-myo-inositol 4,5-bisphosphate (1-18:0, 2-16:1) (s_3410) ⇌ 1-phosphatidyl-1D-myo-inositol 4,5-bisphosphate (1-18:0, 2-16:1) (s_3501)  (cytoplasm)

18. 1-phosphatidyl-1D-myo-inositol 4,5-bisphosphate (1-18:1, 2-16:1) transport, cell envelope-cytoplasm
   1-phosphatidyl-1D-myo-inositol 4,5-bisphosphate (1-18:1, 2-16:1) (s_3411) ⇌ 1-phosphatidyl-1D-myo-inositol 4,5-bisphosphate (1-18:1, 2-16:1) (s_3503)  (cytoplasm)

19. 1-phosphatidyl-1D-myo-inositol 4,5-bisphosphate (1-16:0, 2-18:1) transport, cell envelope-cytoplasm
   1-phosphatidyl-1D-myo-inositol 4,5-bisphosphate (1-16:0, 2-18:1) (s_3412) ⇌ 1-phosphatidyl-1D-myo-inositol 4,5-bisphosphate (1-16:0, 2-18:1) (s_3505)  (cytoplasm)

20. 1-phosphatidyl-1D-myo-inositol 4,5-bisphosphate (1-16:1, 2-18:1) transport, cell envelope-cytoplasm
   1-phosphatidyl-1D-myo-inositol 4,5-bisphosphate (1-16:1, 2-18:1) (s_3413) ⇌ 1-phosphatidyl-1D-myo-inositol 4,5-bisphosphate (1-16:1, 2-18:1) (s_3507)  (cytoplasm)

21. 1-phosphatidyl-1D-myo-inositol 4,5-bisphosphate (1-18:0, 2-18:1) transport, cell envelope-cytoplasm
   1-phosphatidyl-1D-myo-inositol 4,5-bisphosphate (1-18:0, 2-18:1) (s_3414) ⇌ 1-phosphatidyl-1D-myo-inositol 4,5-bisphosphate (1-18:0, 2-18:1) (s_3509)  (cytoplasm)

22. 1-phosphatidyl-1D-myo-inositol 4,5-bisphosphate (1-18:1, 2-18:1) transport, cell envelope-cytoplasm
   1-phosphatidyl-1D-myo-inositol 4,5-bisphosphate (1-18:1, 2-18:1) (s_3415) ⇌ 1-phosphatidyl-1D-myo-inositol 4,5-bisphosphate (1-18:1, 2-18:1) (s_3511)  (cytoplasm)

23. 1-phosphatidyl-1D-myo-inositol 4-phosphate (1-16:0, 2-16:1) transport, cell envelope-cytoplasm
   1-phosphatidyl-1D-myo-inositol 4-phosphate (1-16:0, 2-16:1) (s_3325) ⇌ 1-phosphatidyl-1D-myo-inositol 4-phosphate (1-16:0, 2-16:1) (s_3576)  (cytoplasm)

24. 1-phosphatidyl-1D-myo-inositol 4-phosphate (1-16:1, 2-16:1) transport, cell envelope-cytoplasm
   1-phosphatidyl-1D-myo-inositol 4-phosphate (1-16:1, 2-16:1) (s_3327) ⇌ 1-phosphatidyl-1D-myo-inositol 4-phosphate (1-16:1, 2-16:1) (s_3577)  (cytoplasm)

25. 1-phosphatidyl-1D-myo-inositol 4-phosphate (1-18:0, 2-16:1) transport, cell envelope-cytoplasm
   1-phosphatidyl-1D-myo-inositol 4-phosphate (1-18:0, 2-16:1) (s_3329) ⇌ 1-phosphatidyl-1D-myo-inositol 4-phosphate (1-18:0, 2-16:1) (s_3578)  (cytoplasm)

26. 1-phosphatidyl-1D-myo-inositol 4-phosphate (1-18:1, 2-16:1) transport, cell envelope-cytoplasm
   1-phosphatidyl-1D-myo-inositol 4-phosphate (1-18:1, 2-16:1) (s_3331) ⇌ 1-phosphatidyl-1D-myo-inositol 4-phosphate (1-18:1, 2-16:1) (s_3579)  (cytoplasm)

27. 1-phosphatidyl-1D-myo-inositol 4-phosphate (1-16:0, 2-18:1) transport, cell envelope-cytoplasm
   1-phosphatidyl-1D-myo-inositol 4-phosphate (1-16:0, 2-18:1) (s_3333) ⇌ 1-phosphatidyl-1D-myo-inositol 4-phosphate (1-16:0, 2-18:1) (s_3580)  (cytoplasm)

28. 1-phosphatidyl-1D-myo-inositol 4-phosphate (1-16:1, 2-18:1) transport, cell envelope-cytoplasm
   1-phosphatidyl-1D-myo-inositol 4-phosphate (1-16:1, 2-18:1) (s_3335) ⇌ 1-phosphatidyl-1D-myo-inositol 4-phosphate (1-16:1, 2-18:1) (s_3581)  (cytoplasm)

29. 1-phosphatidyl-1D-myo-inositol 4-phosphate (1-18:0, 2-18:1) transport, cell envelope-cytoplasm
   1-phosphatidyl-1D-myo-inositol 4-phosphate (1-18:0, 2-18:1) (s_3337) ⇌ 1-phosphatidyl-1D-myo-inositol 4-phosphate (1-18:0, 2-18:1) (s_3582)  (cytoplasm)

30. 1-phosphatidyl-1D-myo-inositol 4-phosphate (1-18:1, 2-18:1) transport, cell envelope-cytoplasm
   1-phosphatidyl-1D-myo-inositol 4-phosphate (1-18:1, 2-18:1) (s_3339) ⇌ 1-phosphatidyl-1D-myo-inositol 4-phosphate (1-18:1, 2-18:1) (s_3583)  (cytoplasm)

Genes: HNM1, PNS1, PHO87, PHO90, PHO84

Subsystem: Transport [c, ce]